One subsystem of Mannheimia_succiniciproducens_MBEL55E_SEED_model (yw595/SEED), a genome-scale metabolic model of [Mannheimia] succiniciproducens MBEL55E: 3 reactions and 3 genes.

reaction | equation | compartment | EC | gene rule | PMID
L-Rhamnose ketol-isomerase | L-Rhamnose <-> L-Rhamnulose | cytosol | 5.3.1.14 | peg.2188 | -
ATP:L-rhamnulose 1-phosphotransferase | ATP + L-Rhamnulose <-> ADP + L-Rhamnulose 1-phosphate | cytosol | 2.7.1.5 | peg.2189 | -
L-Rhamnulose-1-phosphate lactaldehyde-lyase | L-Rhamnulose 1-phosphate <-> Glycerone-phosphate + L-Lactaldehyde | cytosol | 4.1.2.19 | peg.2187 | -

Genes: peg.2189, peg.2188, peg.2187

Subsystem: L-rhamnose utilization